One subsystem of 16bestgem Phytophthora infestans, a genome-scale metabolic model of Phytophthora infestans: 4 reactions and 4 genes.

1. UDP-3-O-(3-hydroxymyristoyl)glucosamine acyltransferase
   a (3R)-3-hydroxytetradecanoyl-[acp] + UDP-3-O-[(3R)-3-hydroxymyristoyl]-α-D-glucosamine → UDP-2-N,3-O-bis[(3R)-3-hydroxytetradecanoyl]-α-D-glucosamine + a soluble [acyl-carrier protein] + H+  (cytosol)
   Genes: PITG_01112T0

2. UDP-2,3-bis(3-hydroxytetradecanoyl)-beta-D-glucosamine:2,3-bis-(3-
   lipid X (E. coli) + UDP-2-N,3-O-bis[(3R)-3-hydroxytetradecanoyl]-α-D-glucosamine → lipid A disaccharide (E. coli) + UDP + H+  (cytosol)
   Genes: PITG_13917T0

3. ATP:2,3,2',3'-tetrakis(3-hydroxytetradecanoyl)-D-glucosaminyl-beta-
   lipid A disaccharide (E. coli) + ATP → lipid IVA (E. coli) + ADP + H+  (cytosol)
   Genes: PITG_04011T0

4. (R)-3-Hydroxytetradecanoly-[acyl-carrier-protein]:UDP-N-acetyl-
   UDP-N-acetyl-α-D-glucosamine + a (3R)-3-hydroxytetradecanoyl-[acp] → UDP-3-O-[(3R)-3-hydroxymyristoyl]-N-acetyl-α-D-glucosamine + a soluble [acyl-carrier protein]  (cytosol)
   Genes: PITG_07121T0

Subsystem: lipid IVA biosynthesis